A KEGG organism pathway
Organism: Pantoea alhagi (Prokaryotes > Bacteria > Enterobacteria > Pantoea)
Projected from a reference pathway through KEGG orthologs, so not all of it need apply to this organism.

## Reaction sequence 1
1) Pyruvate => (S)-2-Acetolactate. (S)-2-Acetolactate + CO2 <=> 2 Pyruvate (R00226, EC 2.2.1.6). Catalysed by acetolactate synthase I/II/III large subunit: B1H58_03585, B1H58_07750, B1H58_08450; acetolactate synthase I/III small subunit: B1H58_03580; acetolactate synthase II small subunit: B1H58_08455.
2) (S)-2-Acetolactate <=> 3-Hydroxy-3-methyl-2-oxobutanoic acid (R05071, EC 1.1.1.86). Catalysed by ketol-acid reductoisomerase: B1H58_08480.
3) 3-Hydroxy-3-methyl-2-oxobutanoic acid => (R)-2,3-Dihydroxy-3-methylbutanoate. (R)-2,3-Dihydroxy-3-methylbutanoate + NADP+ <=> 3-Hydroxy-3-methyl-2-oxobutanoic acid + NADPH + H+ (R04440, EC 1.1.1.86). Catalysed by ketol-acid reductoisomerase: B1H58_08480.
- Alternative to steps 2-3: (S)-2-Acetolactate => (R)-2,3-Dihydroxy-3-methylbutanoate. (R)-2,3-Dihydroxy-3-methylbutanoate + NADP+ <=> (S)-2-Acetolactate + NADPH + H+ (R04439, EC 1.1.1.86). Catalysed by ketol-acid reductoisomerase: B1H58_08480.
4) (R)-2,3-Dihydroxy-3-methylbutanoate => 3-Methyl-2-oxobutanoic acid. (R)-2,3-Dihydroxy-3-methylbutanoate <=> 3-Methyl-2-oxobutanoic acid + H2O (R04441, EC 4.2.1.9). Catalysed by dihydroxy-acid dehydratase: B1H58_08465.
5) 3-Methyl-2-oxobutanoic acid <=> L-Valine. L-Valine + 2-Oxoglutarate <=> 3-Methyl-2-oxobutanoic acid + L-Glutamate (R01214, EC 2.6.1.42). Catalysed by branched-chain amino acid aminotransferase: B1H58_08460.
6) New starting compound: 2-Oxobutanoate => (S)-2-Aceto-2-hydroxybutanoate. Pyruvate + 2-Oxobutanoate <=> (S)-2-Aceto-2-hydroxybutanoate + CO2 (R08648, EC 2.2.1.6). Catalysed by acetolactate synthase I/II/III large subunit: B1H58_03585, B1H58_07750, B1H58_08450; acetolactate synthase I/III small subunit: B1H58_03580; acetolactate synthase II small subunit: B1H58_08455.
7) (S)-2-Aceto-2-hydroxybutanoate <=> (R)-3-Hydroxy-3-methyl-2-oxopentanoate (R05069, EC 1.1.1.86). Catalysed by ketol-acid reductoisomerase: B1H58_08480.
8) (R)-3-Hydroxy-3-methyl-2-oxopentanoate => (R)-2,3-Dihydroxy-3-methylpentanoate. (R)-2,3-Dihydroxy-3-methylpentanoate + NADP+ <=> (R)-3-Hydroxy-3-methyl-2-oxopentanoate + NADPH + H+ (R05068, EC 1.1.1.86). Catalysed by ketol-acid reductoisomerase: B1H58_08480.
9) (R)-2,3-Dihydroxy-3-methylpentanoate => (S)-3-Methyl-2-oxopentanoic acid. (R)-2,3-Dihydroxy-3-methylpentanoate <=> (S)-3-Methyl-2-oxopentanoic acid + H2O (R05070, EC 4.2.1.9). Catalysed by dihydroxy-acid dehydratase: B1H58_08465.
10) (S)-3-Methyl-2-oxopentanoic acid <=> L-Isoleucine. L-Isoleucine + 2-Oxoglutarate <=> (S)-3-Methyl-2-oxopentanoic acid + L-Glutamate (R02199, EC 2.6.1.42). Catalysed by branched-chain amino acid aminotransferase: B1H58_08460.

## Reaction sequence 2
1) L-Aspartate => 4-Phospho-L-aspartate. ATP + L-Aspartate <=> ADP + 4-Phospho-L-aspartate (R00480, EC 2.7.2.4). Catalysed by aspartate kinase: B1H58_02425, B1H58_09135; bifunctional aspartokinase / homoserine dehydrogenase 1: B1H58_03830; bifunctional aspartokinase / homoserine dehydrogenase 2: metL (B1H58_08310).
2) 4-Phospho-L-aspartate => L-Aspartate 4-semialdehyde. L-Aspartate 4-semialdehyde + Orthophosphate + NADP+ <=> 4-Phospho-L-aspartate + NADPH + H+ (R02291, EC 1.2.1.11). Catalysed by aspartate-semialdehyde dehydrogenase: B1H58_06115.
3) L-Aspartate 4-semialdehyde => (2S,4S)-4-Hydroxy-2,3,4,5-tetrahydrodipicolinate. L-Aspartate 4-semialdehyde + Pyruvate <=> (2S,4S)-4-Hydroxy-2,3,4,5-tetrahydrodipicolinate + H2O (R10147, EC 4.3.3.7). Catalysed by 4-hydroxy-tetrahydrodipicolinate synthase: B1H58_03300, B1H58_12775, B1H58_18970.
4) (2S,4S)-4-Hydroxy-2,3,4,5-tetrahydrodipicolinate => 2,3,4,5-Tetrahydrodipicolinate. 2,3,4,5-Tetrahydrodipicolinate + NAD+ + H2O <=> (2S,4S)-4-Hydroxy-2,3,4,5-tetrahydrodipicolinate + NADH + H+ (R04198, EC 1.17.1.8). Catalysed by 4-hydroxy-tetrahydrodipicolinate reductase: B1H58_03735. Alternatively: 2,3,4,5-Tetrahydrodipicolinate + NADP+ + H2O <=> (2S,4S)-4-Hydroxy-2,3,4,5-tetrahydrodipicolinate + NADPH + H+ (R04199, EC 1.17.1.8). Catalysed by 4-hydroxy-tetrahydrodipicolinate reductase: B1H58_03735.
5) 2,3,4,5-Tetrahydrodipicolinate => N-Succinyl-2-L-amino-6-oxoheptanedioate. Succinyl-CoA + 2,3,4,5-Tetrahydrodipicolinate + H2O <=> CoA + N-Succinyl-2-L-amino-6-oxoheptanedioate (R04365, EC 2.3.1.117). Catalysed by 2,3,4,5-tetrahydropyridine-2,6-dicarboxylate N-succinyltransferase: B1H58_03090.
6) N-Succinyl-2-L-amino-6-oxoheptanedioate => N-Succinyl-LL-2,6-diaminoheptanedioate. N-Succinyl-LL-2,6-diaminoheptanedioate + 2-Oxoglutarate <=> N-Succinyl-2-L-amino-6-oxoheptanedioate + L-Glutamate (R04475, EC 2.6.1.17). Catalysed by acetylornithine/N-succinyldiaminopimelate aminotransferase: B1H58_05825.
7) N-Succinyl-LL-2,6-diaminoheptanedioate => LL-2,6-Diaminoheptanedioate. N-Succinyl-LL-2,6-diaminoheptanedioate + H2O <=> Succinate + LL-2,6-Diaminoheptanedioate (R02734, EC 3.5.1.18). Catalysed by succinyl-diaminopimelate desuccinylase: B1H58_12810.
8) LL-2,6-Diaminoheptanedioate <=> meso-2,6-Diaminoheptanedioate (R02735, EC 5.1.1.7). Catalysed by diaminopimelate epimerase: B1H58_08655.
9) meso-2,6-Diaminoheptanedioate => L-Lysine. meso-2,6-Diaminoheptanedioate <=> L-Lysine + CO2 (R00451, EC 4.1.1.20). Catalysed by diaminopimelate decarboxylase: B1H58_11165.

## Reaction sequence 3 (genes listed for only part of it)
1) L-Aspartate => 4-Phospho-L-aspartate. Reaction R00480 (B1H58_02425, B1H58_09135, B1H58_03830, metL), as in step 1 of reaction sequence 2.
2) 4-Phospho-L-aspartate => L-Aspartate 4-semialdehyde. Reaction R02291 (B1H58_06115), as in step 2 of reaction sequence 2.
3) L-Aspartate 4-semialdehyde => L-Homoserine. L-Homoserine + NAD+ <=> L-Aspartate 4-semialdehyde + NADH + H+ (R01773, EC 1.1.1.3). Catalysed by bifunctional aspartokinase / homoserine dehydrogenase 1: B1H58_03830; bifunctional aspartokinase / homoserine dehydrogenase 2: metL. Alternatively: L-Homoserine + NADP+ <=> L-Aspartate 4-semialdehyde + NADPH + H+ (R01775, EC 1.1.1.3). Catalysed by bifunctional aspartokinase / homoserine dehydrogenase 1: B1H58_03830; bifunctional aspartokinase / homoserine dehydrogenase 2: metL.
4) L-Homoserine => O-Succinyl-L-homoserine. Succinyl-CoA + L-Homoserine <=> CoA + O-Succinyl-L-homoserine (R01777, EC 2.3.1.46). Catalysed by homoserine O-succinyltransferase/O-acetyltransferase: B1H58_09115.
5) O-Succinyl-L-homoserine => L-Cystathionine. O-Succinyl-L-homoserine + L-Cysteine <=> L-Cystathionine + Succinate (R03260, EC 2.5.1.48). Catalysed by cystathionine gamma-synthase: B1H58_08305.
6) From the product of step 3: L-Homoserine => O-Phospho-L-homoserine. ATP + L-Homoserine <=> ADP + O-Phospho-L-homoserine (R01771, EC 2.7.1.39). Catalysed by homoserine kinase: B1H58_03825.
7) O-Phospho-L-homoserine => L-Cystathionine. Reaction R13363. No gene is listed for this step.
8) L-Cystathionine => L-Homocysteine. L-Cystathionine + H2O <=> L-Homocysteine + Ammonia + Pyruvate (R01286, EC 4.4.1.13). Catalysed by cysteine-S-conjugate beta-lyase: B1H58_10575; cysteine-S-conjugate beta-lyase: B1H58_15950.
9) L-Homocysteine => L-Methionine. 5-Methyltetrahydrofolate + L-Homocysteine <=> Tetrahydrofolate + L-Methionine (R00946, EC 2.1.1.13). Catalysed by 5-methyltetrahydrofolate--homocysteine methyltransferase: B1H58_09120. Alternatively: 5-Methyltetrahydropteroyltri-L-glutamate + L-Homocysteine <=> Tetrahydropteroyltri-L-glutamate + L-Methionine (R04405, EC 2.1.1.14). Catalysed by 5-methyltetrahydropteroyltriglutamate--homocysteine methyltransferase: B1H58_08750.

## Reaction sequence 4
1) 5-Phospho-alpha-D-ribose 1-diphosphate => 1-(5-Phospho-D-ribosyl)-ATP. 1-(5-Phospho-D-ribosyl)-ATP + Diphosphate <=> ATP + 5-Phospho-alpha-D-ribose 1-diphosphate (R01071, EC 2.4.2.17). Catalysed by ATP phosphoribosyltransferase: B1H58_14645.
2) 1-(5-Phospho-D-ribosyl)-ATP => Phosphoribosyl-AMP. 1-(5-Phospho-D-ribosyl)-ATP + H2O <=> Phosphoribosyl-AMP + Diphosphate (R04035, EC 3.6.1.31). Catalysed by phosphoribosyl-AMP cyclohydrolase / phosphoribosyl-ATP pyrophosphohydrolase: B1H58_14610.
3) Phosphoribosyl-AMP => 5-(5-Phospho-D-ribosylaminoformimino)-1-(5-phosphoribosyl)-imidazole-4-carboxamide. Phosphoribosyl-AMP + H2O <=> 5-(5-Phospho-D-ribosylaminoformimino)-1-(5-phosphoribosyl)-imidazole-4-carboxamide (R04037, EC 3.5.4.19). Catalysed by phosphoribosyl-AMP cyclohydrolase / phosphoribosyl-ATP pyrophosphohydrolase: B1H58_14610.
4) 5-(5-Phospho-D-ribosylaminoformimino)-1-(5-phosphoribosyl)-imidazole-4-carboxamide <=> N-(5'-Phospho-D-1'-ribulosylformimino)-5-amino-1-(5''-phospho-D-ribosyl)-4-imidazolecarboxamide (R04640, EC 5.3.1.16). Catalysed by phosphoribosylformimino-5-aminoimidazole carboxamide ribotide isomerase: B1H58_14620.
5) N-(5'-Phospho-D-1'-ribulosylformimino)-5-amino-1-(5''-phospho-D-ribosyl)-4-imidazolecarboxamide => D-erythro-1-(Imidazol-4-yl)glycerol 3-phosphate. N-(5'-Phospho-D-1'-ribulosylformimino)-5-amino-1-(5''-phospho-D-ribosyl)-4-imidazolecarboxamide + L-Glutamine <=> D-erythro-1-(Imidazol-4-yl)glycerol 3-phosphate + 1-(5'-Phosphoribosyl)-5-amino-4-imidazolecarboxamide + L-Glutamate (R04558, EC 4.3.2.10). Catalysed by imidazole glycerol-phosphate synthase subunit HisF: B1H58_14615; imidazole glycerol-phosphate synthase subunit HisH: B1H58_14625.
6) D-erythro-1-(Imidazol-4-yl)glycerol 3-phosphate => 3-(Imidazol-4-yl)-2-oxopropyl phosphate. D-erythro-1-(Imidazol-4-yl)glycerol 3-phosphate <=> 3-(Imidazol-4-yl)-2-oxopropyl phosphate + H2O (R03457, EC 4.2.1.19). Catalysed by imidazoleglycerol-phosphate dehydratase / histidinol-phosphatase: B1H58_14630.
7) 3-(Imidazol-4-yl)-2-oxopropyl phosphate => L-Histidinol phosphate. L-Histidinol phosphate + 2-Oxoglutarate <=> 3-(Imidazol-4-yl)-2-oxopropyl phosphate + L-Glutamate (R03243, EC 2.6.1.9). Catalysed by histidinol-phosphate aminotransferase: B1H58_14635.
8) L-Histidinol phosphate => L-Histidinol. L-Histidinol phosphate + H2O <=> L-Histidinol + Orthophosphate (R03013, EC 3.1.3.15). Catalysed by imidazoleglycerol-phosphate dehydratase / histidinol-phosphatase: B1H58_14630.
9) L-Histidinol => L-Histidinal. L-Histidinol + NAD+ <=> L-Histidinal + NADH + H+ (R03012, EC 1.1.1.23). Catalysed by histidinol dehydrogenase: B1H58_14640.
10) L-Histidinal => L-Histidine. L-Histidinal + H2O + NAD+ <=> L-Histidine + NADH + H+ (R01163, EC 1.1.1.23). Catalysed by histidinol dehydrogenase: B1H58_14640.

## Reaction sequence 5
1) Phosphoenolpyruvate + D-Erythrose 4-phosphate => 2-Dehydro-3-deoxy-D-arabino-heptonate 7-phosphate. Phosphoenolpyruvate + D-Erythrose 4-phosphate + H2O <=> 2-Dehydro-3-deoxy-D-arabino-heptonate 7-phosphate + Orthophosphate (R01826, EC 2.5.1.54). Catalysed by 3-deoxy-7-phosphoheptulonate synthase: B1H58_00945, B1H58_11750, B1H58_18210.
2) 2-Dehydro-3-deoxy-D-arabino-heptonate 7-phosphate => 3-Dehydroquinate. 2-Dehydro-3-deoxy-D-arabino-heptonate 7-phosphate <=> 3-Dehydroquinate + Orthophosphate (R03083, EC 4.2.3.4). Catalysed by 3-dehydroquinate synthase: B1H58_05900.
3) 3-Dehydroquinate => 3-Dehydroshikimate. 3-Dehydroquinate <=> 3-Dehydroshikimate + H2O (R03084, EC 4.2.1.10). Catalysed by 3-dehydroquinate dehydratase II: B1H58_05365.
4) 3-Dehydroshikimate => Shikimate. Shikimate + NADP+ <=> 3-Dehydroshikimate + NADPH + H+ (R02413, EC 1.1.1.25). Catalysed by shikimate dehydrogenase: B1H58_05480.
5) Shikimate => Shikimate 3-phosphate. ATP + Shikimate <=> ADP + Shikimate 3-phosphate (R02412, EC 2.7.1.71). Catalysed by shikimate kinase: B1H58_02095, B1H58_05905.
6) Shikimate 3-phosphate => 5-O-(1-Carboxyvinyl)-3-phosphoshikimate. Phosphoenolpyruvate + Shikimate 3-phosphate <=> Orthophosphate + 5-O-(1-Carboxyvinyl)-3-phosphoshikimate (R03460, EC 2.5.1.19). Catalysed by 3-phosphoshikimate 1-carboxyvinyltransferase: B1H58_00200.
7) 5-O-(1-Carboxyvinyl)-3-phosphoshikimate => Chorismate. 5-O-(1-Carboxyvinyl)-3-phosphoshikimate <=> Chorismate + Orthophosphate (R01714, EC 4.2.3.5). Catalysed by chorismate synthase: B1H58_13370.

## Reaction sequence 6
1) Chorismate => Anthranilate. Chorismate + Ammonia <=> Anthranilate + Pyruvate + H2O (R00985, EC 4.1.3.27). Catalysed by anthranilate synthase component I: B1H58_16865; anthranilate synthase component II: B1H58_16860. Alternatively: Chorismate + L-Glutamine <=> Anthranilate + Pyruvate + L-Glutamate (R00986, EC 4.1.3.27). Catalysed by anthranilate synthase component I: B1H58_16865; anthranilate synthase component II: B1H58_16860.
2) Anthranilate => N-(5-Phospho-D-ribosyl)anthranilate. N-(5-Phospho-D-ribosyl)anthranilate + Diphosphate <=> Anthranilate + 5-Phospho-alpha-D-ribose 1-diphosphate (R01073, EC 2.4.2.18). Catalysed by anthranilate phosphoribosyltransferase: B1H58_16855.
3) N-(5-Phospho-D-ribosyl)anthranilate <=> 1-(2-Carboxyphenylamino)-1-deoxy-D-ribulose 5-phosphate (R03509, EC 5.3.1.24). Catalysed by indole-3-glycerol phosphate synthase / phosphoribosylanthranilate isomerase: B1H58_16850.
4) 1-(2-Carboxyphenylamino)-1-deoxy-D-ribulose 5-phosphate => Indoleglycerol phosphate. 1-(2-Carboxyphenylamino)-1-deoxy-D-ribulose 5-phosphate <=> Indoleglycerol phosphate + CO2 + H2O (R03508, EC 4.1.1.48). Catalysed by indole-3-glycerol phosphate synthase: trpC (B1H58_06265); indole-3-glycerol phosphate synthase / phosphoribosylanthranilate isomerase: B1H58_16850.
5) Indoleglycerol phosphate => L-Tryptophan. L-Serine + Indoleglycerol phosphate <=> L-Tryptophan + D-Glyceraldehyde 3-phosphate + H2O (R02722, EC 4.2.1.20). Catalysed by tryptophan synthase alpha chain: B1H58_16840; tryptophan synthase beta chain: B1H58_16845.

## Reaction sequence 7
1) Glycerone phosphate <=> D-Glyceraldehyde 3-phosphate. D-Glyceraldehyde 3-phosphate <=> Glycerone phosphate (R01015, EC 5.3.1.1). Catalysed by triosephosphate isomerase (TIM): B1H58_08215.
2) D-Glyceraldehyde 3-phosphate <=> 3-Phospho-D-glyceroyl phosphate. D-Glyceraldehyde 3-phosphate + Orthophosphate + NAD+ <=> 3-Phospho-D-glyceroyl phosphate + NADH + H+ (R01061, EC 1.2.1.12). Catalysed by glyceraldehyde 3-phosphate dehydrogenase (phosphorylating): B1H58_16630, B1H58_18665.
3) 3-Phospho-D-glyceroyl phosphate <=> 3-Phospho-D-glycerate. ATP + 3-Phospho-D-glycerate <=> ADP + 3-Phospho-D-glyceroyl phosphate (R01512, EC 2.7.2.3). Catalysed by phosphoglycerate kinase: B1H58_10990.
4) 3-Phospho-D-glycerate <=> 2-Phospho-D-glycerate. 2-Phospho-D-glycerate <=> 3-Phospho-D-glycerate (R01518, EC 5.4.2.11). Catalysed by 2,3-bisphosphoglycerate-dependent phosphoglycerate mutase: gpmA (B1H58_00940); 2,3-bisphosphoglycerate-dependent phosphoglycerate mutase: B1H58_03860.
5) 2-Phospho-D-glycerate <=> Phosphoenolpyruvate. 2-Phospho-D-glycerate <=> Phosphoenolpyruvate + H2O (R00658, EC 4.2.1.11). Catalysed by enolase 1/2/3: B1H58_11510.
6) Phosphoenolpyruvate => Pyruvate. ATP + Pyruvate <=> ADP + Phosphoenolpyruvate (R00200, EC 2.7.1.40). Catalysed by pyruvate kinase: B1H58_16095, B1H58_18130.

## Reaction sequence 8
1) L-Glutamate => N-Acetyl-L-glutamate. Acetyl-CoA + L-Glutamate <=> CoA + N-Acetyl-L-glutamate (R00259, EC 2.3.1.1). Catalysed by amino-acid N-acetyltransferase: B1H58_11355.
2) N-Acetyl-L-glutamate => N-Acetyl-L-glutamate 5-phosphate. ATP + N-Acetyl-L-glutamate <=> ADP + N-Acetyl-L-glutamate 5-phosphate (R02649, EC 2.7.2.8). Catalysed by acetylglutamate kinase: B1H58_08340.
3) N-Acetyl-L-glutamate 5-phosphate => N-Acetyl-L-glutamate 5-semialdehyde. N-Acetyl-L-glutamate 5-semialdehyde + Orthophosphate + NADP+ <=> N-Acetyl-L-glutamate 5-phosphate + NADPH + H+ (R03443, EC 1.2.1.38). Catalysed by N-acetyl-gamma-glutamyl-phosphate reductase: B1H58_08335.
4) N-Acetyl-L-glutamate 5-semialdehyde => N-Acetylornithine. N-Acetylornithine + 2-Oxoglutarate <=> N-Acetyl-L-glutamate 5-semialdehyde + L-Glutamate (R02283, EC 2.6.1.11). Catalysed by acetylornithine/N-succinyldiaminopimelate aminotransferase: B1H58_05825.
5) N-Acetylornithine => L-Ornithine. N-Acetylornithine + H2O <=> Acetate + L-Ornithine (R00669, EC 3.5.1.16). Catalysed by acetylornithine deacetylase: B1H58_08330.

## Reaction sequence 9
1) D-Fructose 6-phosphate + D-Glyceraldehyde 3-phosphate <=> D-Erythrose 4-phosphate + D-Xylulose 5-phosphate (R01067, EC 2.2.1.1). Catalysed by transketolase: B1H58_10975, B1H58_12950, B1H58_13590, B1H58_13595, B1H58_14325, B1H58_14330.
2) D-Erythrose 4-phosphate + D-Fructose 6-phosphate <=> Sedoheptulose 7-phosphate + D-Glyceraldehyde 3-phosphate. Sedoheptulose 7-phosphate + D-Glyceraldehyde 3-phosphate <=> D-Erythrose 4-phosphate + D-Fructose 6-phosphate (R08575, EC 2.2.1.2). Catalysed by transaldolase: B1H58_03810, B1H58_12955.
3) Sedoheptulose 7-phosphate + D-Glyceraldehyde 3-phosphate <=> D-Ribose 5-phosphate + D-Xylulose 5-phosphate (R01641, EC 2.2.1.1). Catalysed by transketolase: B1H58_10975, B1H58_12950, B1H58_13590, B1H58_13595, B1H58_14325, B1H58_14330.
4) D-Xylulose 5-phosphate <=> D-Ribulose 5-phosphate. D-Ribulose 5-phosphate <=> D-Xylulose 5-phosphate (R01529, EC 5.1.3.1). Catalysed by ribulose-phosphate 3-epimerase: B1H58_05885.
5) D-Ribulose 5-phosphate <=> D-Ribose 5-phosphate. D-Ribose 5-phosphate <=> D-Ribulose 5-phosphate (R01056, EC 5.3.1.6). Catalysed by ribose 5-phosphate isomerase A: B1H58_11020.

## Reaction sequence 10
1) 3-Phospho-D-glycerate <=> 3-Phosphonooxypyruvate. 3-Phospho-D-glycerate + NAD+ <=> 3-Phosphonooxypyruvate + NADH + H+ (R01513, EC 1.1.1.95). Catalysed by D-3-phosphoglycerate dehydrogenase / 2-oxoglutarate reductase: B1H58_03305, B1H58_11025.
2) 3-Phosphonooxypyruvate <=> O-Phospho-L-serine. O-Phospho-L-serine + 2-Oxoglutarate <=> 3-Phosphonooxypyruvate + L-Glutamate (R04173, EC 2.6.1.52). Catalysed by phosphoserine aminotransferase: B1H58_00205, B1H58_18655.
3) O-Phospho-L-serine => L-Serine. O-Phospho-L-serine + H2O <=> L-Serine + Orthophosphate (R00582, EC 3.1.3.3). Catalysed by phosphoserine phosphatase: B1H58_03915.

## Reaction sequence 11
1) Chorismate <=> Prephenate (R01715, EC 5.4.99.5). Catalysed by chorismate mutase: B1H58_19390; chorismate mutase / prephenate dehydratase: B1H58_11765; chorismate mutase / prephenate dehydrogenase: tyrA (B1H58_11755).
2) Prephenate => Phenylpyruvate. Prephenate <=> Phenylpyruvate + H2O + CO2 (R01373, EC 4.2.1.51). Catalysed by chorismate mutase / prephenate dehydratase: B1H58_11765.
3) Phenylpyruvate => L-Phenylalanine. L-Phenylalanine + 2-Oxoglutarate <=> Phenylpyruvate + L-Glutamate (R00694, EC 2.6.1.1, 2.6.1.57, 2.6.1.9). Catalysed by aspartate aminotransferase: B1H58_00110; histidinol-phosphate aminotransferase: B1H58_14635; aromatic-amino-acid transaminase: B1H58_09315.

## Reaction sequence 12
1) Chorismate => Prephenate. Reaction R01715 (B1H58_19390, B1H58_11765, tyrA), as in step 1 of reaction sequence 11.
2) Prephenate => 3-(4-Hydroxyphenyl)pyruvate. Prephenate + NAD+ <=> 3-(4-Hydroxyphenyl)pyruvate + CO2 + NADH + H+ (R01728, EC 1.3.1.12). Catalysed by chorismate mutase / prephenate dehydrogenase: tyrA.
3) 3-(4-Hydroxyphenyl)pyruvate => L-Tyrosine. L-Tyrosine + 2-Oxoglutarate <=> 3-(4-Hydroxyphenyl)pyruvate + L-Glutamate (R00734, EC 2.6.1.1, 2.6.1.57, 2.6.1.9). Catalysed by aspartate aminotransferase: B1H58_00110; histidinol-phosphate aminotransferase: B1H58_14635; aromatic-amino-acid transaminase: B1H58_09315.

## Reaction sequence 13
1) Oxaloacetate + Acetyl-CoA => Citrate. Citrate + CoA <=> Acetyl-CoA + H2O + Oxaloacetate (R00351, EC 2.3.3.1). Catalysed by citrate synthase: B1H58_01115.
2) Citrate => Isocitrate. Citrate <=> cis-Aconitate + H2O (R01325, EC 4.2.1.3). Catalysed by aconitate hydratase A / 2-methylisocitrate dehydratase: B1H58_16920. Then: Isocitrate <=> cis-Aconitate + H2O (R01900, EC 4.2.1.3). Catalysed by aconitate hydratase A / 2-methylisocitrate dehydratase: B1H58_16920. Alternatively: Citrate <=> Isocitrate (R01324, EC 4.2.1.3). Catalysed by aconitate hydratase A / 2-methylisocitrate dehydratase: B1H58_16920.
3) Isocitrate => 2-Oxoglutarate. Isocitrate + NADP+ <=> Oxalosuccinate + NADPH + H+ (R01899, EC 1.1.1.42). Catalysed by isocitrate dehydrogenase: B1H58_19555. Then: Oxalosuccinate <=> 2-Oxoglutarate + CO2 (R00268, EC 1.1.1.42). Catalysed by isocitrate dehydrogenase: B1H58_19555. Alternatively: Isocitrate + NADP+ <=> 2-Oxoglutarate + CO2 + NADPH + H+ (R00267, EC 1.1.1.42). Catalysed by isocitrate dehydrogenase: B1H58_19555.

## Reaction sequence 14
1) L-Glutamate => L-Glutamyl 5-phosphate. ATP + L-Glutamate <=> ADP + L-Glutamyl 5-phosphate (R00239, EC 2.7.2.11). Catalysed by glutamate 5-kinase: B1H58_02615.
2) L-Glutamyl 5-phosphate => L-Glutamate 5-semialdehyde. L-Glutamate 5-semialdehyde + Orthophosphate + NADP+ <=> L-Glutamyl 5-phosphate + NADPH + H+ (R03313, EC 1.2.1.41). Catalysed by glutamate-5-semialdehyde dehydrogenase: B1H58_02610.
3) L-Glutamate 5-semialdehyde => (S)-1-Pyrroline-5-carboxylate. L-Glutamate 5-semialdehyde <=> (S)-1-Pyrroline-5-carboxylate + H2O (R03314). Non-enzymatic.
4) (S)-1-Pyrroline-5-carboxylate => L-Proline. L-Proline + NADP+ <=> (S)-1-Pyrroline-5-carboxylate + NADPH + H+ (R01251, EC 1.5.1.2). Catalysed by pyrroline-5-carboxylate reductase: B1H58_02120.

## Reaction sequence 15
1) Carbamoyl phosphate + L-Ornithine => L-Citrulline. Carbamoyl phosphate + L-Ornithine <=> Orthophosphate + L-Citrulline (R01398, EC 2.1.3.3). Catalysed by ornithine carbamoyltransferase: B1H58_04895.
2) L-Citrulline + L-Aspartate => N-(L-Arginino)succinate. ATP + L-Citrulline + L-Aspartate <=> AMP + Diphosphate + N-(L-Arginino)succinate (R01954, EC 6.3.4.5). Catalysed by argininosuccinate synthase: B1H58_08345.
3) N-(L-Arginino)succinate => L-Arginine + Fumarate. N-(L-Arginino)succinate <=> Fumarate + L-Arginine (R01086, EC 4.3.2.1). Catalysed by argininosuccinate lyase: B1H58_08350.

## Reaction sequence 16
1) L-Serine => O-Acetyl-L-serine. L-Serine + Acetyl-CoA <=> O-Acetyl-L-serine + CoA (R00586, EC 2.3.1.30). Catalysed by serine O-acetyltransferase: B1H58_08170.
2) O-Acetyl-L-serine + Hydrogen sulfide => L-Cysteine. O-Acetyl-L-serine + Hydrogen sulfide <=> L-Cysteine + Acetate (R00897, EC 2.5.1.47). Catalysed by cysteine synthase: B1H58_01820, B1H58_13055.

## Reaction sequence 17 (genes listed for only part of it)
1) Pyruvate => (R)-2-Methylmalate. Reaction R07399. No gene is listed for this step.
2) (R)-2-Methylmalate => 2-Methylmaleate. (R)-2-Methylmalate <=> 2-Methylmaleate + H2O (R03896, EC 4.2.1.35). Catalysed by 3-isopropylmalate/(R)-2-methylmalate dehydratase large subunit: B1H58_03600; 3-isopropylmalate/(R)-2-methylmalate dehydratase small subunit: B1H58_03605.
3) 2-Methylmaleate => D-erythro-3-Methylmalate. 2-Methylmaleate + H2O <=> D-erythro-3-Methylmalate (R03898, EC 4.2.1.35). Catalysed by 3-isopropylmalate/(R)-2-methylmalate dehydratase large subunit: B1H58_03600; 3-isopropylmalate/(R)-2-methylmalate dehydratase small subunit: B1H58_03605.
4) D-erythro-3-Methylmalate => 2-Oxobutanoate. 2-Oxobutanoate + CO2 + NADH + H+ <=> D-erythro-3-Methylmalate + NAD+ (R00994, EC 1.1.1.85). Catalysed by 3-isopropylmalate dehydrogenase: B1H58_03595.

## Reaction sequence 18 (genes listed for only part of it)
1) L-Methionine => S-Adenosyl-L-methionine. Orthophosphate + Diphosphate + S-Adenosyl-L-methionine <=> ATP + L-Methionine + H2O (R00177, EC 2.5.1.6). Catalysed by S-adenosylmethionine synthetase: B1H58_10955.
2) S-Adenosyl-L-methionine => S-Adenosyl-L-homocysteine. Reaction R10404. No gene is listed for this step.
3) S-Adenosyl-L-homocysteine => S-Ribosyl-L-homocysteine. S-Adenosyl-L-homocysteine + H2O <=> S-Ribosyl-L-homocysteine + Adenine (R00194, EC 3.2.2.9). Catalysed by adenosylhomocysteine nucleosidase: B1H58_03115.
4) S-Ribosyl-L-homocysteine => L-Homocysteine. S-Ribosyl-L-homocysteine <=> (S)-4,5-Dihydroxypentane-2,3-dione + L-Homocysteine (R01291, EC 4.4.1.21). Catalysed by S-ribosylhomocysteine lyase: B1H58_11700.
5) L-Homocysteine => L-Cystathionine. Reaction R10305. No gene is listed for this step.
6) L-Cystathionine => L-Cysteine. Reaction R01001. No gene is listed for this step.

## Reaction sequence 19 (genes listed for only part of it)
1) D-Ribulose 5-phosphate + Formaldehyde <=> D-arabino-Hex-3-ulose 6-phosphate. Reaction R05338. No gene is listed for this step.
2) D-arabino-Hex-3-ulose 6-phosphate <=> D-Fructose 6-phosphate. Reaction R05339. No gene is listed for this step.
3) D-Fructose 6-phosphate <=> D-Fructose 1,6-bisphosphate. ATP + D-Fructose 6-phosphate <=> ADP + D-Fructose 1,6-bisphosphate (R00756, EC 2.7.1.11). Catalysed by 6-phosphofructokinase 1: B1H58_08200.
4) D-Fructose 1,6-bisphosphate <=> D-Glyceraldehyde 3-phosphate. D-Fructose 1,6-bisphosphate <=> Glycerone phosphate + D-Glyceraldehyde 3-phosphate (R01068, EC 4.1.2.13). Catalysed by fructose-bisphosphate aldolase, class II: B1H58_10995; fructose-bisphosphate aldolase, class I: B1H58_14355.

## Further reactions
- N-Acetyl-L-citrulline => L-Citrulline. N-Acetyl-L-citrulline + H2O <=> Acetate + L-Citrulline (R09107, EC 3.5.1.16). Catalysed by acetylornithine deacetylase: B1H58_08330.
- L-Threonine => 2-Oxobutanoate. L-Threonine <=> 2-Oxobutanoate + Ammonia (R00996, EC 4.3.1.19). Catalysed by threonine dehydratase: B1H58_08470.
- O-Phospho-L-homoserine => L-Threonine. O-Phospho-L-homoserine + H2O <=> L-Threonine + Orthophosphate (R01466, EC 4.2.3.1). Catalysed by threonine synthase: B1H58_03820.
- Prephenate => L-Arogenate. Oxaloacetate + L-Arogenate <=> L-Aspartate + Prephenate (R01731, EC 2.6.1.57). Catalysed by aromatic-amino-acid transaminase: B1H58_09315.
- L-Arogenate => L-Phenylalanine. L-Arogenate <=> L-Phenylalanine + H2O + CO2 (R00691, EC 4.2.1.51). Catalysed by chorismate mutase / prephenate dehydratase: B1H58_11765.
- D-Ribose 5-phosphate => 5-Phospho-alpha-D-ribose 1-diphosphate. ATP + D-Ribose 5-phosphate <=> AMP + 5-Phospho-alpha-D-ribose 1-diphosphate (R01049, EC 2.7.6.1). Catalysed by ribose-phosphate pyrophosphokinase: B1H58_18605.
- L-Aspartate 4-semialdehyde => L-2,4-Diaminobutanoate. L-Glutamate + L-Aspartate 4-semialdehyde <=> 2-Oxoglutarate + L-2,4-Diaminobutanoate (R06977, EC 2.6.1.76). Catalysed by diaminobutyrate-2-oxoglutarate transaminase: B1H58_02420.
- 3-Methyl-2-oxobutanoic acid => alpha-Isopropylmalate. alpha-Isopropylmalate + CoA <=> Acetyl-CoA + 3-Methyl-2-oxobutanoic acid + H2O (R01213, EC 2.3.3.13). Catalysed by 2-isopropylmalate synthase: B1H58_03590.
- alpha-Isopropylmalate => (2R,3S)-3-Isopropylmalate. (2R,3S)-3-Isopropylmalate <=> alpha-Isopropylmalate (R10170, EC 4.2.1.33). Catalysed by 3-isopropylmalate/(R)-2-methylmalate dehydratase large subunit: B1H58_03600; 3-isopropylmalate/(R)-2-methylmalate dehydratase small subunit: B1H58_03605.
- (2R,3S)-3-Isopropylmalate => 4-Methyl-2-oxopentanoate. (2R,3S)-3-Isopropylmalate + NAD+ <=> 4-Methyl-2-oxopentanoate + CO2 + NADH + H+ (R10052, EC 1.1.1.85). Catalysed by 3-isopropylmalate dehydrogenase: B1H58_03595.
- L-Aspartate <=> Oxaloacetate. L-Aspartate + 2-Oxoglutarate <=> Oxaloacetate + L-Glutamate (R00355, EC 2.6.1.1). Catalysed by aspartate aminotransferase: B1H58_00110.
- L-Aspartate => L-Asparagine. ATP + L-Aspartate + L-Glutamine + H2O <=> AMP + Diphosphate + L-Asparagine + L-Glutamate (R00578, EC 6.3.5.4). Catalysed by asparagine synthase (glutamine-hydrolysing): asnB (B1H58_01280).
- L-Glutamate => L-Glutamine. ATP + L-Glutamate + Ammonia <=> ADP + Orthophosphate + L-Glutamine (R00253, EC 6.3.1.2). Catalysed by glutamine synthetase: B1H58_07880.
- L-Glutamine => L-Glutamate. 2 L-Glutamate + NADP+ <=> L-Glutamine + 2-Oxoglutarate + NADPH + H+ (R00114, EC 1.4.1.13). Catalysed by glutamate synthase (NADPH) large chain: B1H58_05205; glutamate synthase (NADPH) small chain: B1H58_05210.
- L-Threonine <=> Glycine. L-Threonine <=> Glycine + Acetaldehyde (R00751, EC 4.1.2.48). Catalysed by threonine aldolase: B1H58_00335.
- Glycine <=> L-Serine. 5,10-Methylenetetrahydrofolate + Glycine + H2O <=> Tetrahydrofolate + L-Serine (R00945, EC 2.1.2.1). Catalysed by glycine hydroxymethyltransferase: B1H58_12400.
- L-Serine => Pyruvate. L-Serine <=> Pyruvate + Ammonia (R00220, EC 4.3.1.17, 4.3.1.19). Catalysed by L-serine dehydratase: B1H58_16380; threonine dehydratase: B1H58_08470.
- 2-Oxoglutarate <=> L-Glutamate. L-Alanine + 2-Oxoglutarate <=> Pyruvate + L-Glutamate (R00258, EC 2.6.1.2). Catalysed by alanine-synthesizing transaminase: B1H58_13640.
- (S)-1-Pyrroline-5-carboxylate => L-Proline. L-Proline + NAD+ <=> (S)-1-Pyrroline-5-carboxylate + NADH + H+ (R01248, EC 1.5.1.2). Catalysed by pyrroline-5-carboxylate reductase: B1H58_02120.
- O-Phospho-L-serine => L-Cysteine. O-Phospho-L-serine + Hydrogen sulfide <=> L-Cysteine + Orthophosphate (R07274, EC 2.5.1.47). Catalysed by cysteine synthase: B1H58_01820, B1H58_13055.
- O-Acetyl-L-serine => S-Sulfo-L-cysteine. O-Acetyl-L-serine + Thiosulfate <=> S-Sulfo-L-cysteine + Acetate (R03132, EC 2.5.1.144). Catalysed by S-sulfo-L-cysteine synthase (O-acetyl-L-serine-dependent): B1H58_13015.
- L-Histidinol => L-Histidine. L-Histidinol + 2 NAD+ + H2O <=> L-Histidine + 2 NADH + 2 H+ (R01158, EC 1.1.1.23). Catalysed by histidinol dehydrogenase: B1H58_14640.
- L-Leucine <=> 4-Methyl-2-oxopentanoate. L-Leucine + 2-Oxoglutarate <=> 4-Methyl-2-oxopentanoate + L-Glutamate (R01090, EC 2.6.1.42). Catalysed by branched-chain amino acid aminotransferase: B1H58_08460.

The pathway described above: Biosynthesis of amino acids - Pantoea alhagi
KEGG pathway palh01230
Class: Pathway map

## Modules complete in this genome
- Valine/isoleucine biosynthesis, pyruvate => valine / 2-oxobutanoate => isoleucine (M00019)
- Serine biosynthesis, glycerate-3P => serine (M00020)
- Cysteine biosynthesis, serine => cysteine (M00021)
- Shikimate pathway, phosphoenolpyruvate + erythrose-4P => chorismate (M00022)
- Tryptophan biosynthesis, chorismate => tryptophan (M00023)
- Phenylalanine biosynthesis, chorismate => phenylpyruvate => phenylalanine (M00024)
- Tyrosine biosynthesis, chorismate => HPP => tyrosine (M00025)
- Histidine biosynthesis, PRPP => histidine (M00026)
- Ornithine biosynthesis, glutamate => ornithine (M00028)
- Citrate cycle, first carbon oxidation, oxaloacetate => 2-oxoglutarate (M00010)
- Glycolysis, core module involving three-carbon compounds (M00002)
- PRPP biosynthesis, ribose-5P => PRPP (M00005)
- Pentose phosphate pathway, non-oxidative phase, fructose-6P => ribose-5P (M00007)
- Proline biosynthesis, glutamate => proline (M00015)
- Lysine biosynthesis, succinyl-DAP pathway, aspartate => lysine (M00016)
- Methionine biosynthesis, aspartate => homoserine => methionine (M00017)
- Threonine biosynthesis, aspartate => homoserine => threonine (M00018)
- Isoleucine biosynthesis, threonine => 2-oxobutanoate => isoleucine (M00570)
- Leucine biosynthesis, 2-oxoisovalerate => 2-oxoisocaproate (M00432)
- Arginine biosynthesis, ornithine => arginine (M00844)
